One subsystem of SRR9275548.asm1 (Gibbons-Lab/2021_microbiome_course_data), a genome-scale metabolic model of an organism or community that the file does not name: 4 reactions and 6 genes.
The model file names no subsystems; reactions are grouped by the subsystem or pathway that their identifiers have in BiGG, VMH, KEGG or MetaCyc, so a group may be only a fragment of its pathway.

1. CO2FO
   Carbon monoxide + Oxidized ferredoxin + H2O => CO2 + Reduced ferredoxin + 2 H+  (cytosol)
   Genes: k141_740_4

2. FNRR3
   Oxidized ferredoxin + Hydrogen => Reduced ferredoxin + 2 H+  (cytosol)
   Genes: k141_184_2 or k141_81_84

3. NADH dehydrogenase (ubiquinone-8 & 3.5 protons), EC 1.6.5.3
   4.5 H+ [cytosol] + NADH [cytosol] + Ubiquinone-8 [cytosol] => 3.5 H+ [extracellular space] + NAD+ [cytosol] + Ubiquinol-8 [cytosol]
   Genes: k141_1199_1 and k141_184_2 and k141_749_1
   MetaNetX MNXR101873

4. Succinyl-coA reductase (NADPH), EC 1.2.1.76
   H+ + NADPH + Succinyl-CoA <=> CoA + NADP+ + Succinic semialdehyde  (cytosol)
   Genes: k141_499_1
   Rhea 26450, 26451; KEGG R09280; MetaNetX MNXR104542

Subsystem: Oxidoreduction of electron transfer metabolites